Diaphorobacter-nitroreducens (paromita98/RECONSTRUCTION-OF-GENOME-SCALE-METABOLIC-MODEL): long-chain fatty acid activation
Organism: Diaphorobacter nitroreducens
33 reactions and 2 genes.

1. Butanoate:CoA ligase (AMP-forming), EC 6.2.1.3
   ATP + CoA + Butyrate => PPi + H+ + AMP + Butyryl-CoA  (cytosol)
   Genes: NZ_CP016278_1_2692444_2694141 or NZ_CP016278_1_3506630_3508318

2. Palmitate:CoA ligase (AMP-forming), EC 6.2.1.3
   ATP + CoA + Palmitate => PPi + H+ + AMP + Palmitoyl-CoA  (cytosol)
   Genes: NZ_CP016278_1_2692444_2694141 or NZ_CP016278_1_3506630_3508318

3. FACOAL140(ISO), EC 6.2.1.3
   ATP + CoA + fa1 => PPi + AMP + fa1coa  (cytosol)
   Genes: NZ_CP016278_1_2692444_2694141 or NZ_CP016278_1_3506630_3508318

4. FACOAL150(anteiso), EC 6.2.1.3
   ATP + CoA + fa4 => PPi + AMP + fa4coa  (cytosol)
   Genes: NZ_CP016278_1_2692444_2694141 or NZ_CP016278_1_3506630_3508318

5. FACOAL150(ISO), EC 6.2.1.3
   ATP + CoA + fa3 => PPi + AMP + fa3coa  (cytosol)
   Genes: NZ_CP016278_1_2692444_2694141 or NZ_CP016278_1_3506630_3508318

6. FACOAL160(ISO), EC 6.2.1.3
   ATP + CoA + fa6 => PPi + AMP + fa6coa  (cytosol)
   Genes: NZ_CP016278_1_2692444_2694141 or NZ_CP016278_1_3506630_3508318

7. FACOAL170(anteiso), EC 6.2.1.3
   ATP + CoA + fa12 => PPi + AMP + fa12coa  (cytosol)
   Genes: NZ_CP016278_1_2692444_2694141 or NZ_CP016278_1_3506630_3508318

8. FACOAL170(ISO), EC 6.2.1.3
   ATP + CoA + fa11 => PPi + AMP + fa11coa  (cytosol)
   Genes: NZ_CP016278_1_2692444_2694141 or NZ_CP016278_1_3506630_3508318

9. acyl-coenzyme A ligase, EC 6.2.1.3
   ATP + CoA + Myristic acid => PPi + H+ + AMP + Myristoyl-CoA  (cytosol)
   Genes: NZ_CP016278_1_2692444_2694141 or NZ_CP016278_1_3506630_3508318

10. fatty-acid-CoA ligase (decanoate transport via vectoral Co-A coupling), EC 6.2.1.3
   ATP [cytosol] + CoA [cytosol] + H+ [extracellular space] + Decanoate [extracellular space] => PPi [cytosol] + 2 H+ [cytosol] + AMP [cytosol] + Decanoyl-CoA [cytosol]
   Genes: NZ_CP016278_1_2692444_2694141 or NZ_CP016278_1_3506630_3508318

11. fatty-acid-CoA ligase (dodecanoate transport via vectoral Co-A coupling), EC 6.2.1.3
   ATP [cytosol] + CoA [cytosol] + H+ [extracellular space] + ddca [extracellular space] => PPi [cytosol] + 2 H+ [cytosol] + AMP [cytosol] + Lauroyl-CoA [cytosol]
   Genes: NZ_CP016278_1_2692444_2694141 or NZ_CP016278_1_3506630_3508318

12. fatty-acid-CoA ligase (tetradecanoate transport via vectoral Co-A coupling), EC 6.2.1.3
   ATP [cytosol] + CoA [cytosol] + H+ [extracellular space] + Myristic acid [extracellular space] => PPi [cytosol] + 2 H+ [cytosol] + AMP [cytosol] + Myristoyl-CoA [cytosol]
   Genes: NZ_CP016278_1_2692444_2694141 or NZ_CP016278_1_3506630_3508318

13. fatty-acid-CoA ligase (tetradecenoate transport via vectoral Co-A coupling), EC 6.2.1.3
   ATP [cytosol] + CoA [cytosol] + H+ [extracellular space] + tetradecenoate [extracellular space] => PPi [cytosol] + H+ [cytosol] + AMP [cytosol] + Tetradecenoyl-CoA [cytosol]
   Genes: NZ_CP016278_1_2692444_2694141 or NZ_CP016278_1_3506630_3508318

14. fatty-acid-CoA ligase (hexadecanoate transport via vectoral Co-A coupling), EC 6.2.1.3
   ATP [cytosol] + CoA [cytosol] + H+ [extracellular space] + Palmitate [extracellular space] => PPi [cytosol] + 2 H+ [cytosol] + AMP [cytosol] + Palmitoyl-CoA [cytosol]
   Genes: NZ_CP016278_1_2692444_2694141 or NZ_CP016278_1_3506630_3508318

15. fatty-acid-CoA ligase (hexadecenoate transport via vectoral Co-A coupling), EC 6.2.1.3
   ATP [cytosol] + CoA [cytosol] + H+ [extracellular space] + hexadecenoate [extracellular space] => PPi [cytosol] + H+ [cytosol] + AMP [cytosol] + Hexadecenoyl-CoA [cytosol]
   Genes: NZ_CP016278_1_2692444_2694141 or NZ_CP016278_1_3506630_3508318

16. fatty-acid-CoA ligase (octadecanoate transport via vectoral Co-A coupling), EC 6.2.1.3
   ATP [cytosol] + CoA [cytosol] + H+ [extracellular space] + ocdca [extracellular space] => PPi [cytosol] + 2 H+ [cytosol] + AMP [cytosol] + strcoa [cytosol]
   Genes: NZ_CP016278_1_2692444_2694141 or NZ_CP016278_1_3506630_3508318

17. fatty-acid-CoA ligase (octadecenoate transport via vectoral Co-A coupling), EC 6.2.1.3
   ATP [cytosol] + CoA [cytosol] + H+ [extracellular space] + octadecenoate [extracellular space] => PPi [cytosol] + H+ [cytosol] + AMP [cytosol] + Octadecenoyl-CoA [cytosol]
   Genes: NZ_CP016278_1_2692444_2694141 or NZ_CP016278_1_3506630_3508318

18. fatty-acid-CoA ligase (hexanoate transport via vectoral Co-A coupling), EC 6.2.1.3
   ATP [cytosol] + CoA [cytosol] + H+ [extracellular space] + Hexanoate [extracellular space] => PPi [cytosol] + 2 H+ [cytosol] + AMP [cytosol] + Hexanoyl-CoA [cytosol]
   Genes: NZ_CP016278_1_2692444_2694141 or NZ_CP016278_1_3506630_3508318

19. fatty-acid-CoA ligase (octanoate transport via vectoral Co-A coupling), EC 6.2.1.3
   ATP [cytosol] + CoA [cytosol] + H+ [extracellular space] + octanoate [extracellular space] => PPi [cytosol] + 2 H+ [cytosol] + AMP [cytosol] + Octanoyl-CoA [cytosol]
   Genes: NZ_CP016278_1_2692444_2694141 or NZ_CP016278_1_3506630_3508318

20. octanoyl-CoA ligase, EC 6.2.1.3
   ATP + CoA + octanoate => PPi + H+ + AMP + Octanoyl-CoA  (cytosol)
   Genes: NZ_CP016278_1_2692444_2694141 or NZ_CP016278_1_3506630_3508318

21. fatty-acid--CoA ligase (octadecynoate), EC 6.2.1.3
   ATP + CoA + octadecynoate => PPi + AMP + Octadecynoyl-CoA  (cytosol)
   Genes: NZ_CP016278_1_2692444_2694141 or NZ_CP016278_1_3506630_3508318

22. acyl-coenzyme A ligase, EC 6.2.1.3
   ATP + CoA + ocdca => PPi + H+ + AMP + strcoa  (cytosol)
   Genes: NZ_CP016278_1_2692444_2694141 or NZ_CP016278_1_3506630_3508318

23. acyl-coenzyme A ligase, EC 6.2.1.3
   ATP + CoA + ddca => PPi + H+ + AMP + Lauroyl-CoA  (cytosol)
   Genes: NZ_CP016278_1_2692444_2694141 or NZ_CP016278_1_3506630_3508318

24. fatty-acid--CoA ligase (decanoate), peroxisomal, EC 6.2.1.3
   ATP + CoA + Decanoate => PPi + H+ + AMP + Decanoyl-CoA  (cytosol)
   Genes: NZ_CP016278_1_2692444_2694141 or NZ_CP016278_1_3506630_3508318

25. fatty-acid--CoA ligase (Iso-C16:1), EC 6.2.1.3
   ATP + CoA + Fatty acid (Iso-C16:1) <=> PPi + H+ + AMP + Iso-C16:1 CoA  (cytosol)
   Genes: NZ_CP016278_1_2692444_2694141 or NZ_CP016278_1_3506630_3508318

26. fatty-acid--CoA ligase (anteiso-C17:1), EC 6.2.1.3
   ATP + CoA + Fatty acid (Anteiso-C17:1) <=> PPi + H+ + AMP + Anteiso-C17:1 CoA  (cytosol)
   Genes: NZ_CP016278_1_2692444_2694141 or NZ_CP016278_1_3506630_3508318

27. fatty-acid--CoA ligase (Iso-C17:1), EC 6.2.1.3
   ATP + CoA + Fatty acid (Iso-C17:1) <=> PPi + H+ + AMP + Iso-C17:1 CoA  (cytosol)
   Genes: NZ_CP016278_1_2692444_2694141 or NZ_CP016278_1_3506630_3508318

28. fatty-acid--CoA ligase (Iso-C14:0), EC 6.2.1.3
   ATP + CoA + fa1 => PPi + AMP + Iso-C14:0 CoA  (cytosol)
   Genes: NZ_CP016278_1_2692444_2694141 or NZ_CP016278_1_3506630_3508318

29. fatty-acid--CoA ligase (anteiso-C15:0), EC 6.2.1.3
   ATP + CoA + fa4 => PPi + AMP + Anteiso-C15:0 CoA  (cytosol)
   Genes: NZ_CP016278_1_2692444_2694141 or NZ_CP016278_1_3506630_3508318

30. fatty-acid--CoA ligase (Iso-C15:0), EC 6.2.1.3
   ATP + CoA + fa3 => PPi + AMP + Iso-C15:0 CoA  (cytosol)
   Genes: NZ_CP016278_1_2692444_2694141 or NZ_CP016278_1_3506630_3508318

31. fatty-acid--CoA ligase (Iso-C16:0), EC 6.2.1.3
   ATP + CoA + fa6 => PPi + AMP + Iso-C16:0 CoA  (cytosol)
   Genes: NZ_CP016278_1_2692444_2694141 or NZ_CP016278_1_3506630_3508318

32. fatty-acid--CoA ligase (Iso-C17:0), EC 6.2.1.3
   ATP + CoA + fa11 => PPi + AMP + Iso-C17:0 CoA  (cytosol)
   Genes: NZ_CP016278_1_2692444_2694141 or NZ_CP016278_1_3506630_3508318

33. acyl coa transferase (c18:1(c9)), EC 6.2.1.3
   ATP + CoA + Oleate => PPi + H+ + AMP + cis-octadec-9-enoyl-coa  (cytosol)
   Genes: NZ_CP016278_1_2692444_2694141 or NZ_CP016278_1_3506630_3508318

Genes: NZ_CP016278_1_2692444_2694141, NZ_CP016278_1_3506630_3508318